Model Exported from COBRA Toolbox (LucianaMartins26/DielModels): Glycosphingolipid biosynthesis - neo-lactoseries
Organism: Arabidopsis thaliana
7 reactions and 22 genes.

reaction | equation | compartment | EC | gene rule | PMID
R06024_c_Day: galactoside 2-alpha-L-fucosyltransferase / xyloglucan alpha-(1,2)-fucosyltransferase (FUT1) (FT1) | GDP-L-fucose Day + Paragloboside Day ⇌ GDP Day + IV2Fuc-nLc4Cer Day | unknownCompartment3 Day | 2.4.1.69 | FT1 | -
R06027_c_Day: galactoside 2-alpha-L-fucosyltransferase / xyloglucan alpha-(1,2)-fucosyltransferase (FUT1) (FT1) | GDP-L-fucose Day + nLc5Cer Day ⇌ GDP Day + Type II B antigen Day | unknownCompartment3 Day | 2.4.1.- | CALS1 or AT1G11880 or COBRAProtein443 or FUT6 or EBS3 or EBS1 or FUT13 or AT1G78800 or FUT2 or CALS5 or FUT10 or FUT5 or LEW3 or AT2G44660 or GAUT9 or QUA1 or SQD2 or ALG10 or AT5G14850 or PNT1 or AT5G38460 | -
R06031_c_Day: galactoside 2-alpha-L-fucosyltransferase / xyloglucan alpha-(1,2)-fucosyltransferase (FUT1) (FT1) | G00057 Day + GDP-L-fucose Day ⇌ GDP Day + Type IIIH glycolipid Day | unknownCompartment3 Day | 2.4.1.69 | FT1 | -
R06035_c_Day: galactoside 2-alpha-L-fucosyltransferase / xyloglucan alpha-(1,2)-fucosyltransferase (FUT1) (FT1) | GDP-L-fucose Day + nLc6Cer Day ⇌ GDP Day + VI2Fuc-nLc6 Day | unknownCompartment3 Day | 2.4.1.69 | FT1 | -
R06041_c_Day: galactoside 2-alpha-L-fucosyltransferase / xyloglucan alpha-(1,2)-fucosyltransferase (FUT1) (FT1) | G00073 Day + GDP-L-fucose Day ⇌ G00074 Day + GDP Day | unknownCompartment3 Day | 2.4.1.69 | FT1 | -
R06085N_c_Day: galactoside 2-alpha-L-fucosyltransferase / xyloglucan alpha-(1,2)-fucosyltransferase (FUT1) (FT1) | GDP-L-fucose Day + iso-nLc8Cer Day ⇌ GDP Day + Monofucosyllactoisooctaosylceramide Day | unknownCompartment3 Day | 2.4.1.69 | FT1 | -
R06086_c_Day: galactoside 2-alpha-L-fucosyltransferase / xyloglucan alpha-(1,2)-fucosyltransferase (FUT1) (FT1) | GDP-L-fucose Day + Monofucosyllactoisooctaosylceramide Day ⇌ G00079 Day + GDP Day | unknownCompartment3 Day | 2.4.1.69 | FT1 | -

Genes: FT1, CALS1, AT1G11880, COBRAProtein443, FUT6, EBS3, EBS1, FUT13, AT1G78800, FUT2, CALS5, FUT10, FUT5, LEW3, AT2G44660, GAUT9, QUA1, SQD2, ALG10, AT5G14850, PNT1, AT5G38460